One subsystem of 29394.120 (emmamglass/ProbioticsAndWomensHealth), a genome-scale metabolic model of Dolosigranulum pigrum: 3 reactions and 3 genes.
The model file names no subsystems; reactions are grouped by the subsystem or pathway that their identifiers have in BiGG, VMH, KEGG or MetaCyc, so a group may be only a fragment of its pathway.
The model names genes by KEGG entries, such as daa:AKL17_1428. These are probably homologs, not this organism's own genes.

1. ANPRT, EC 2.4.2.18
   Anthranilate + PRPP -> N-5-phosphoribosyl-anthranilate + PPi + H+  (cytosol)
   Genes: daa:AKL17_1428

2. L-arogenate:2-oxoglutarate aminotransferase, EC 2.6.1.57, 2.6.1.78
   Pretyrosine + Oxaloacetate <-> Prephenate + L-Aspartate  (cytosol)
   Genes: mdv:C5Q96_00430

3. 3-Phosphoshikimate 1-Carboxyvinyltransferase, EC 2.5.1.19
   3-phosphoshikimate + Phosphoenolpyruvate -> 5-O--1-Carboxyvinyl-3-phosphoshikimate + Phosphate  (cytosol)
   Genes: emg:BBD33_02220

Subsystem: Phenylalanine, tyrosine and tryptophan biosynthesis